Protein modification in Homo sapiens
Subsystem of ecModel (SysBioChalmers/EnzymeConstrained_humanModels), a genome-scale metabolic model of Homo sapiens. It holds 211 reactions and 207 genes.

1. (No1) (HMR_7624No1)
   [protein]-omega-N-(ADP-D-ribosyl)-L-arginine [cytosol] + H2O [cytosol] + 0.00013228 prot_P54922 [extracellular] → [protein]-L-arginine [cytosol] + ADP-ribose [cytosol]
   Genes: ADPRH

2. (arm) (arm_HMR_7622)
   [protein]-L-arginine + H2O → pmet_HMR_7622  (cytosol)
   Genes: PADI2 or PADI3 or PADI1 or PADI4 or PADI6

3. (No1) (HMR_7622No1)
   pmet_HMR_7622 [cytosol] + 1.8227e-05 prot_Q9Y2J8 [extracellular] → [protein]-L-citrulline [cytosol] + NH4+ [cytosol]
   Genes: PADI2

4. HMR_9735
   [protein]-L-citrulline + H2O → [protein] + citrulline  (cytosol)

5. HMR_7282
   [protein] + asparagine → [protein]-L-asparagine + H2O  (cytosol)

6. HMR_7616
   [protein] + tyrosine → [protein]-L-tyrosine + H2O  (cytosol)

7. (arm) (arm_HMR_7617)
   [protein]-L-tyrosine + ATP → pmet_HMR_7617  (cytosol)
   Genes: (ERBB2 and EGFR) or (MAP2K2 and MAP2K1) or (PTK2B and EPHA1 and LCK) or (FLT4 and KDR) or FGR or MATK or DYRK4 or BTK or FYN or CLK1 or INSRR or MUSK or MAP2K3 or EPHA3 or ROS1 or STYK1 or TNK2 or LTK or ERBB3 or MAP2K4 or TIE1 or FGFR2 or FGFR3 or TESK2 or EPHA8 or TXK or MAP2K7 or FGFR1 or EPHA6 or TYRO3 or JAK2 or ABL1 or PTK6 or HCK or BMX or FLT1 or CSK or DYRK1B or TYK2 or JAK3 or MET or EPHB6 or TESK1 or MAP2K6 or FRK or PTK7 or TTK or CLK4 or ITK or PDGFRB or ZAP70 or EPHA4 or TEK or FLT3 or SRMS or DYRK2 or EPHB2 or PDGFRA or EPHA7 or TEC or BLK or MAP2K5 or IGF1R or NTRK3 or LMTK3 or EPHA2 or ABL2 or DYRK3 or EPHA5 or NTRK2 or FER or MERTK or EPHB1 or KIT or DYRK1A or FGFR4 or JAK1 or DDR2 or RYK or MST1R or LMTK2 or SYK or RET or AXL or SPRYD3 or PBK or ROR2 or PTK2 or ALK or INSR or PEAK1 or TNK1 or YES1 or CLK2 or ERBB4 or CLK3 or FES or CSF1R or EPHB3 or EPHA10 or ROR1 or EPHB4 or SRC or NTRK1 or DDR1 or INSL3 or LYN or PRAG1

8. (No1) (HMR_7617No1)
   pmet_HMR_7617 [cytosol] + 5.0505e-06 prot_P00533 [extracellular] + 5.0505e-06 prot_P04626 [extracellular] → [protein]-tyrosine-phosphate [cytosol] + ADP [cytosol] + H+ [cytosol]
   Genes: ERBB2 and EGFR

9. (arm) (arm_HMR_7618)
   [protein]-tyrosine-phosphate + H2O → pmet_HMR_7618  (cytosol)
   Genes: PTPRN or PTPRU or EYA2 or PTPN3 or PTPN21 or PTPN18 or PTPN23 or CDC14A or DUSP13B or PTPRH or PTPRC or CDC14B or DUSP12 or SSH1 or PTPN4 or MTMR3 or CDKN3 or CDC25B or EYA1 or PTPRS or PTPRZ1 or DUSP3 or PTPMT1 or PTPN5 or DUSP16 or PTPN6 or PTP4A1 or EYA4 or EPM2A or DUSP22 or DNAJC6 or DUSP1 or DUSP4 or PTPRB or PTPN12 or STYXL1 or DUSP9 or PTPRE or PTPRA or DUSP26 or PTPN22 or DUSP5 or DUSP6 or SSH2 or PTPRF or DUSP10 or ACP1 or PTPN7 or DUSP11 or PTPRG or PTPRJ or DUSP15 or PTPRO or PTPN14 or PTPRK or PTPRR or PTPRD or PTPRN2 or DUSP2 or PTPDC1 or EYA3 or CDC25C or DUSP23 or DUSP19 or PTPN13 or CDC25A or DUSP7 or DUSP18 or PTPN9 or FRMPD2 or SSH3 or PTPRM or PTPN2 or PTPN11 or PTP4A2 or PTP4A3 or DUSP8 or DUSP28 or DUSP29 or DUSP21 or PTPRT or PTPN1 or STYXL2 or CHMP4A or TPTE or DUSP14

10. (No1) (HMR_7618No1)
   pmet_HMR_7618 [cytosol] + 2.8607e-07 prot_Q16849 [extracellular] → [protein]-L-tyrosine [cytosol] + Pi [cytosol]
   Genes: PTPRN

11. (arm) (arm_HMR_7619)
   [protein]-L-tyrosine + PAPS → pmet_HMR_7619  (cytosol)
   Genes: TPST2 or TPST1

12. (No1) (HMR_7619No1)
   pmet_HMR_7619 [cytosol] + 0.0042735 prot_O60704 [extracellular] → [protein]-tyrosine-O-sulfate [cytosol] + H+ [cytosol] + PAP [cytosol]
   Genes: TPST2

13. (reversible) (arm) (arm_HMR_7619_REV)
   [protein]-tyrosine-O-sulfate + H+ + PAP → pmet_HMR_7619_REV  (cytosol)
   Genes: TPST2 or TPST1

14. (reversible) (No1) (HMR_7619_REVNo1)
   0.0042735 prot_O60704 [extracellular] + pmet_HMR_7619_REV [cytosol] → [protein]-L-tyrosine [cytosol] + PAPS [cytosol]
   Genes: TPST2

15. (reversible) (No2) (HMR_7619_REVNo2)
   0.0042735 prot_O60507 [extracellular] + pmet_HMR_7619_REV [cytosol] → [protein]-L-tyrosine [cytosol] + PAPS [cytosol]
   Genes: TPST1

16. (No2) (HMR_7619No2)
   pmet_HMR_7619 [cytosol] + 0.0042735 prot_O60507 [extracellular] → [protein]-tyrosine-O-sulfate [cytosol] + H+ [cytosol] + PAP [cytosol]
   Genes: TPST1

17. (No2) (HMR_7618No2)
   pmet_HMR_7618 [cytosol] + 1.0767e-06 prot_Q92729 [extracellular] → [protein]-L-tyrosine [cytosol] + Pi [cytosol]
   Genes: PTPRU

18. (No3) (HMR_7618No3)
   pmet_HMR_7618 [cytosol] + 1.0767e-06 prot_O00167 [extracellular] → [protein]-L-tyrosine [cytosol] + Pi [cytosol]
   Genes: EYA2

19. (No4) (HMR_7618No4)
   pmet_HMR_7618 [cytosol] + 1.0767e-06 prot_P26045 [extracellular] → [protein]-L-tyrosine [cytosol] + Pi [cytosol]
   Genes: PTPN3

20. (No5) (HMR_7618No5)
   pmet_HMR_7618 [cytosol] + 1.0767e-06 prot_Q16825 [extracellular] → [protein]-L-tyrosine [cytosol] + Pi [cytosol]
   Genes: PTPN21

21. (No6) (HMR_7618No6)
   pmet_HMR_7618 [cytosol] + 1.0767e-06 prot_Q99952 [extracellular] → [protein]-L-tyrosine [cytosol] + Pi [cytosol]
   Genes: PTPN18

22. (No7) (HMR_7618No7)
   pmet_HMR_7618 [cytosol] + 1.0767e-06 prot_Q9H3S7 [extracellular] → [protein]-L-tyrosine [cytosol] + Pi [cytosol]
   Genes: PTPN23

23. (No8) (HMR_7618No8)
   pmet_HMR_7618 [cytosol] + 1.0767e-06 prot_Q9UNH5 [extracellular] → [protein]-L-tyrosine [cytosol] + Pi [cytosol]
   Genes: CDC14A

24. (No9) (HMR_7618No9)
   pmet_HMR_7618 [cytosol] + 1.0767e-06 prot_Q6B8I1 [extracellular] → [protein]-L-tyrosine [cytosol] + Pi [cytosol]
   Genes: DUSP13B

25. (No10) (HMR_7618No10)
   pmet_HMR_7618 [cytosol] + 1.0767e-06 prot_Q9HD43 [extracellular] → [protein]-L-tyrosine [cytosol] + Pi [cytosol]
   Genes: PTPRH

26. (No11) (HMR_7618No11)
   pmet_HMR_7618 [cytosol] + 1.0767e-06 prot_P08575 [extracellular] → [protein]-L-tyrosine [cytosol] + Pi [cytosol]
   Genes: PTPRC

27. (No12) (HMR_7618No12)
   pmet_HMR_7618 [cytosol] + 1.0767e-06 prot_O60729 [extracellular] → [protein]-L-tyrosine [cytosol] + Pi [cytosol]
   Genes: CDC14B

28. (No13) (HMR_7618No13)
   pmet_HMR_7618 [cytosol] + 1.0767e-06 prot_Q9UNI6 [extracellular] → [protein]-L-tyrosine [cytosol] + Pi [cytosol]
   Genes: DUSP12

29. (No14) (HMR_7618No14)
   pmet_HMR_7618 [cytosol] + 1.0767e-06 prot_Q8WYL5 [extracellular] → [protein]-L-tyrosine [cytosol] + Pi [cytosol]
   Genes: SSH1

30. (No15) (HMR_7618No15)
   pmet_HMR_7618 [cytosol] + 1.0767e-06 prot_P29074 [extracellular] → [protein]-L-tyrosine [cytosol] + Pi [cytosol]
   Genes: PTPN4

31. (No16) (HMR_7618No16)
   pmet_HMR_7618 [cytosol] + 2.8607e-07 prot_Q13615 [extracellular] → [protein]-L-tyrosine [cytosol] + Pi [cytosol]
   Genes: MTMR3

32. (No17) (HMR_7618No17)
   pmet_HMR_7618 [cytosol] + 1.0767e-06 prot_Q16667 [extracellular] → [protein]-L-tyrosine [cytosol] + Pi [cytosol]
   Genes: CDKN3

33. (No18) (HMR_7618No18)
   pmet_HMR_7618 [cytosol] + 1.0767e-06 prot_P30305 [extracellular] → [protein]-L-tyrosine [cytosol] + Pi [cytosol]
   Genes: CDC25B

34. (No19) (HMR_7618No19)
   pmet_HMR_7618 [cytosol] + 1.0767e-06 prot_Q99502 [extracellular] → [protein]-L-tyrosine [cytosol] + Pi [cytosol]
   Genes: EYA1

35. (No20) (HMR_7618No20)
   pmet_HMR_7618 [cytosol] + 1.0767e-06 prot_Q13332 [extracellular] → [protein]-L-tyrosine [cytosol] + Pi [cytosol]
   Genes: PTPRS

36. (No21) (HMR_7618No21)
   pmet_HMR_7618 [cytosol] + 1.0767e-06 prot_P23471 [extracellular] → [protein]-L-tyrosine [cytosol] + Pi [cytosol]
   Genes: PTPRZ1

37. (No22) (HMR_7618No22)
   pmet_HMR_7618 [cytosol] + 1.0767e-06 prot_P51452 [extracellular] → [protein]-L-tyrosine [cytosol] + Pi [cytosol]
   Genes: DUSP3

38. (No23) (HMR_7618No23)
   pmet_HMR_7618 [cytosol] + 1.0767e-06 prot_Q8WUK0 [extracellular] → [protein]-L-tyrosine [cytosol] + Pi [cytosol]
   Genes: PTPMT1

39. (No24) (HMR_7618No24)
   pmet_HMR_7618 [cytosol] + 1.0767e-06 prot_P54829 [extracellular] → [protein]-L-tyrosine [cytosol] + Pi [cytosol]
   Genes: PTPN5

40. (No25) (HMR_7618No25)
   pmet_HMR_7618 [cytosol] + 1.0767e-06 prot_Q9BY84 [extracellular] → [protein]-L-tyrosine [cytosol] + Pi [cytosol]
   Genes: DUSP16

41. (No26) (HMR_7618No26)
   pmet_HMR_7618 [cytosol] + 1.0767e-06 prot_P29350 [extracellular] → [protein]-L-tyrosine [cytosol] + Pi [cytosol]
   Genes: PTPN6

42. (No27) (HMR_7618No27)
   pmet_HMR_7618 [cytosol] + 1.0767e-06 prot_Q93096 [extracellular] → [protein]-L-tyrosine [cytosol] + Pi [cytosol]
   Genes: PTP4A1

43. (No28) (HMR_7618No28)
   pmet_HMR_7618 [cytosol] + 1.0767e-06 prot_O95677 [extracellular] → [protein]-L-tyrosine [cytosol] + Pi [cytosol]
   Genes: EYA4

44. (No29) (HMR_7618No29)
   pmet_HMR_7618 [cytosol] + 2.8607e-07 prot_O95278 [extracellular] → [protein]-L-tyrosine [cytosol] + Pi [cytosol]
   Genes: EPM2A

45. (No30) (HMR_7618No30)
   pmet_HMR_7618 [cytosol] + 1.0767e-06 prot_Q9NRW4 [extracellular] → [protein]-L-tyrosine [cytosol] + Pi [cytosol]
   Genes: DUSP22

46. (No31) (HMR_7618No31)
   pmet_HMR_7618 [cytosol] + 1.0767e-06 prot_O75061 [extracellular] → [protein]-L-tyrosine [cytosol] + Pi [cytosol]
   Genes: DNAJC6

47. (No32) (HMR_7618No32)
   pmet_HMR_7618 [cytosol] + 1.0767e-06 prot_P28562 [extracellular] → [protein]-L-tyrosine [cytosol] + Pi [cytosol]
   Genes: DUSP1

48. (No33) (HMR_7618No33)
   pmet_HMR_7618 [cytosol] + 1.0767e-06 prot_Q13115 [extracellular] → [protein]-L-tyrosine [cytosol] + Pi [cytosol]
   Genes: DUSP4

49. (No34) (HMR_7618No34)
   pmet_HMR_7618 [cytosol] + 1.0767e-06 prot_P23467 [extracellular] → [protein]-L-tyrosine [cytosol] + Pi [cytosol]
   Genes: PTPRB

50. (No35) (HMR_7618No35)
   pmet_HMR_7618 [cytosol] + 1.0767e-06 prot_Q05209 [extracellular] → [protein]-L-tyrosine [cytosol] + Pi [cytosol]
   Genes: PTPN12

51. (No36) (HMR_7618No36)
   pmet_HMR_7618 [cytosol] + 2.8607e-07 prot_Q9Y6J8 [extracellular] → [protein]-L-tyrosine [cytosol] + Pi [cytosol]
   Genes: STYXL1

52. (No37) (HMR_7618No37)
   pmet_HMR_7618 [cytosol] + 1.0767e-06 prot_Q99956 [extracellular] → [protein]-L-tyrosine [cytosol] + Pi [cytosol]
   Genes: DUSP9

53. (No38) (HMR_7618No38)
   pmet_HMR_7618 [cytosol] + 1.0767e-06 prot_P23469 [extracellular] → [protein]-L-tyrosine [cytosol] + Pi [cytosol]
   Genes: PTPRE

54. (No39) (HMR_7618No39)
   pmet_HMR_7618 [cytosol] + 1.0767e-06 prot_P18433 [extracellular] → [protein]-L-tyrosine [cytosol] + Pi [cytosol]
   Genes: PTPRA

55. (No40) (HMR_7618No40)
   pmet_HMR_7618 [cytosol] + 1.0767e-06 prot_Q9BV47 [extracellular] → [protein]-L-tyrosine [cytosol] + Pi [cytosol]
   Genes: DUSP26

56. (No41) (HMR_7618No41)
   pmet_HMR_7618 [cytosol] + 1.0767e-06 prot_Q9Y2R2 [extracellular] → [protein]-L-tyrosine [cytosol] + Pi [cytosol]
   Genes: PTPN22

57. (No42) (HMR_7618No42)
   pmet_HMR_7618 [cytosol] + 1.0767e-06 prot_Q16690 [extracellular] → [protein]-L-tyrosine [cytosol] + Pi [cytosol]
   Genes: DUSP5

58. (No43) (HMR_7618No43)
   pmet_HMR_7618 [cytosol] + 1.0767e-06 prot_Q16828 [extracellular] → [protein]-L-tyrosine [cytosol] + Pi [cytosol]
   Genes: DUSP6

59. (No44) (HMR_7618No44)
   pmet_HMR_7618 [cytosol] + 1.0767e-06 prot_Q76I76 [extracellular] → [protein]-L-tyrosine [cytosol] + Pi [cytosol]
   Genes: SSH2

60. (No45) (HMR_7618No45)
   pmet_HMR_7618 [cytosol] + 1.0767e-06 prot_P10586 [extracellular] → [protein]-L-tyrosine [cytosol] + Pi [cytosol]
   Genes: PTPRF

61. (No46) (HMR_7618No46)
   pmet_HMR_7618 [cytosol] + 1.0767e-06 prot_Q9Y6W6 [extracellular] → [protein]-L-tyrosine [cytosol] + Pi [cytosol]
   Genes: DUSP10

62. (No47) (HMR_7618No47)
   pmet_HMR_7618 [cytosol] + 1.0767e-06 prot_P24666 [extracellular] → [protein]-L-tyrosine [cytosol] + Pi [cytosol]
   Genes: ACP1

63. (No48) (HMR_7618No48)
   pmet_HMR_7618 [cytosol] + 1.0767e-06 prot_P35236 [extracellular] → [protein]-L-tyrosine [cytosol] + Pi [cytosol]
   Genes: PTPN7

64. (No49) (HMR_7618No49)
   pmet_HMR_7618 [cytosol] + 2.8607e-07 prot_O75319 [extracellular] → [protein]-L-tyrosine [cytosol] + Pi [cytosol]
   Genes: DUSP11

65. (No50) (HMR_7618No50)
   pmet_HMR_7618 [cytosol] + 1.0767e-06 prot_P23470 [extracellular] → [protein]-L-tyrosine [cytosol] + Pi [cytosol]
   Genes: PTPRG

66. (No2) (HMR_7617No2)
   pmet_HMR_7617 [cytosol] + 0.003268 prot_P36507 [extracellular] + 0.003268 prot_Q02750 [extracellular] → [protein]-tyrosine-phosphate [cytosol] + ADP [cytosol] + H+ [cytosol]
   Genes: MAP2K2 and MAP2K1

67. (No3) (HMR_7617No3)
   pmet_HMR_7617 [cytosol] + 5.0505e-06 prot_P06239 [extracellular] + 5.0505e-06 prot_P21709 [extracellular] + 5.0505e-06 prot_Q14289 [extracellular] → [protein]-tyrosine-phosphate [cytosol] + ADP [cytosol] + H+ [cytosol]
   Genes: PTK2B and EPHA1 and LCK

68. (No4) (HMR_7617No4)
   pmet_HMR_7617 [cytosol] + 5.0505e-06 prot_P35916 [extracellular] + 5.0505e-06 prot_P35968 [extracellular] → [protein]-tyrosine-phosphate [cytosol] + ADP [cytosol] + H+ [cytosol]
   Genes: FLT4 and KDR

69. (No5) (HMR_7617No5)
   pmet_HMR_7617 [cytosol] + 5.0505e-06 prot_P09769 [extracellular] → [protein]-tyrosine-phosphate [cytosol] + ADP [cytosol] + H+ [cytosol]
   Genes: FGR

70. (No6) (HMR_7617No6)
   pmet_HMR_7617 [cytosol] + 5.0505e-06 prot_P42679 [extracellular] → [protein]-tyrosine-phosphate [cytosol] + ADP [cytosol] + H+ [cytosol]
   Genes: MATK

71. (No7) (HMR_7617No7)
   pmet_HMR_7617 [cytosol] + 5.291e-05 prot_Q9NR20 [extracellular] → [protein]-tyrosine-phosphate [cytosol] + ADP [cytosol] + H+ [cytosol]
   Genes: DYRK4

72. (No8) (HMR_7617No8)
   pmet_HMR_7617 [cytosol] + 5.0505e-06 prot_Q06187 [extracellular] → [protein]-tyrosine-phosphate [cytosol] + ADP [cytosol] + H+ [cytosol]
   Genes: BTK

73. (No9) (HMR_7617No9)
   pmet_HMR_7617 [cytosol] + 5.0505e-06 prot_P06241 [extracellular] → [protein]-tyrosine-phosphate [cytosol] + ADP [cytosol] + H+ [cytosol]
   Genes: FYN

74. (No10) (HMR_7617No10)
   pmet_HMR_7617 [cytosol] + 5.291e-05 prot_P49759 [extracellular] → [protein]-tyrosine-phosphate [cytosol] + ADP [cytosol] + H+ [cytosol]
   Genes: CLK1

75. (No11) (HMR_7617No11)
   pmet_HMR_7617 [cytosol] + 5.0505e-06 prot_P14616 [extracellular] → [protein]-tyrosine-phosphate [cytosol] + ADP [cytosol] + H+ [cytosol]
   Genes: INSRR

76. (No12) (HMR_7617No12)
   pmet_HMR_7617 [cytosol] + 5.0505e-06 prot_O15146 [extracellular] → [protein]-tyrosine-phosphate [cytosol] + ADP [cytosol] + H+ [cytosol]
   Genes: MUSK

77. (No13) (HMR_7617No13)
   pmet_HMR_7617 [cytosol] + 0.003268 prot_P46734 [extracellular] → [protein]-tyrosine-phosphate [cytosol] + ADP [cytosol] + H+ [cytosol]
   Genes: MAP2K3

78. (No14) (HMR_7617No14)
   pmet_HMR_7617 [cytosol] + 5.0505e-06 prot_P29320 [extracellular] → [protein]-tyrosine-phosphate [cytosol] + ADP [cytosol] + H+ [cytosol]
   Genes: EPHA3

79. (No15) (HMR_7617No15)
   pmet_HMR_7617 [cytosol] + 5.0505e-06 prot_P08922 [extracellular] → [protein]-tyrosine-phosphate [cytosol] + ADP [cytosol] + H+ [cytosol]
   Genes: ROS1

80. (No16) (HMR_7617No16)
   pmet_HMR_7617 [cytosol] + 5.0505e-06 prot_Q6J9G0 [extracellular] → [protein]-tyrosine-phosphate [cytosol] + ADP [cytosol] + H+ [cytosol]
   Genes: STYK1

81. (No17) (HMR_7617No17)
   pmet_HMR_7617 [cytosol] + 5.0505e-06 prot_Q07912 [extracellular] → [protein]-tyrosine-phosphate [cytosol] + ADP [cytosol] + H+ [cytosol]
   Genes: TNK2

82. (No18) (HMR_7617No18)
   pmet_HMR_7617 [cytosol] + 5.0505e-06 prot_P29376 [extracellular] → [protein]-tyrosine-phosphate [cytosol] + ADP [cytosol] + H+ [cytosol]
   Genes: LTK

83. (No19) (HMR_7617No19)
   pmet_HMR_7617 [cytosol] + 5.0505e-06 prot_P21860 [extracellular] → [protein]-tyrosine-phosphate [cytosol] + ADP [cytosol] + H+ [cytosol]
   Genes: ERBB3

84. (No20) (HMR_7617No20)
   pmet_HMR_7617 [cytosol] + 0.003268 prot_P45985 [extracellular] → [protein]-tyrosine-phosphate [cytosol] + ADP [cytosol] + H+ [cytosol]
   Genes: MAP2K4

85. (No21) (HMR_7617No21)
   pmet_HMR_7617 [cytosol] + 5.0505e-06 prot_P35590 [extracellular] → [protein]-tyrosine-phosphate [cytosol] + ADP [cytosol] + H+ [cytosol]
   Genes: TIE1

86. (No22) (HMR_7617No22)
   pmet_HMR_7617 [cytosol] + 5.0505e-06 prot_P21802 [extracellular] → [protein]-tyrosine-phosphate [cytosol] + ADP [cytosol] + H+ [cytosol]
   Genes: FGFR2

87. (No23) (HMR_7617No23)
   pmet_HMR_7617 [cytosol] + 5.0505e-06 prot_P22607 [extracellular] → [protein]-tyrosine-phosphate [cytosol] + ADP [cytosol] + H+ [cytosol]
   Genes: FGFR3

88. (No24) (HMR_7617No24)
   pmet_HMR_7617 [cytosol] + 5.291e-05 prot_Q96S53 [extracellular] → [protein]-tyrosine-phosphate [cytosol] + ADP [cytosol] + H+ [cytosol]
   Genes: TESK2

89. (No25) (HMR_7617No25)
   pmet_HMR_7617 [cytosol] + 5.0505e-06 prot_P29322 [extracellular] → [protein]-tyrosine-phosphate [cytosol] + ADP [cytosol] + H+ [cytosol]
   Genes: EPHA8

90. (No26) (HMR_7617No26)
   pmet_HMR_7617 [cytosol] + 5.0505e-06 prot_P42681 [extracellular] → [protein]-tyrosine-phosphate [cytosol] + ADP [cytosol] + H+ [cytosol]
   Genes: TXK

91. (No27) (HMR_7617No27)
   pmet_HMR_7617 [cytosol] + 0.003268 prot_O14733 [extracellular] → [protein]-tyrosine-phosphate [cytosol] + ADP [cytosol] + H+ [cytosol]
   Genes: MAP2K7

92. (No28) (HMR_7617No28)
   pmet_HMR_7617 [cytosol] + 5.0505e-06 prot_P11362 [extracellular] → [protein]-tyrosine-phosphate [cytosol] + ADP [cytosol] + H+ [cytosol]
   Genes: FGFR1

93. (No29) (HMR_7617No29)
   pmet_HMR_7617 [cytosol] + 5.0505e-06 prot_Q9UF33 [extracellular] → [protein]-tyrosine-phosphate [cytosol] + ADP [cytosol] + H+ [cytosol]
   Genes: EPHA6

94. (No30) (HMR_7617No30)
   pmet_HMR_7617 [cytosol] + 5.0505e-06 prot_Q06418 [extracellular] → [protein]-tyrosine-phosphate [cytosol] + ADP [cytosol] + H+ [cytosol]
   Genes: TYRO3

95. (No31) (HMR_7617No31)
   pmet_HMR_7617 [cytosol] + 5.0505e-06 prot_O60674 [extracellular] → [protein]-tyrosine-phosphate [cytosol] + ADP [cytosol] + H+ [cytosol]
   Genes: JAK2

96. (No32) (HMR_7617No32)
   pmet_HMR_7617 [cytosol] + 5.0505e-06 prot_P00519 [extracellular] → [protein]-tyrosine-phosphate [cytosol] + ADP [cytosol] + H+ [cytosol]
   Genes: ABL1

97. (No33) (HMR_7617No33)
   pmet_HMR_7617 [cytosol] + 5.0505e-06 prot_Q13882 [extracellular] → [protein]-tyrosine-phosphate [cytosol] + ADP [cytosol] + H+ [cytosol]
   Genes: PTK6

98. (No34) (HMR_7617No34)
   pmet_HMR_7617 [cytosol] + 5.0505e-06 prot_P08631 [extracellular] → [protein]-tyrosine-phosphate [cytosol] + ADP [cytosol] + H+ [cytosol]
   Genes: HCK

99. (No35) (HMR_7617No35)
   pmet_HMR_7617 [cytosol] + 5.0505e-06 prot_P51813 [extracellular] → [protein]-tyrosine-phosphate [cytosol] + ADP [cytosol] + H+ [cytosol]
   Genes: BMX

100. (No36) (HMR_7617No36)
   pmet_HMR_7617 [cytosol] + 5.0505e-06 prot_P17948 [extracellular] → [protein]-tyrosine-phosphate [cytosol] + ADP [cytosol] + H+ [cytosol]
   Genes: FLT1

101. (No37) (HMR_7617No37)
   pmet_HMR_7617 [cytosol] + 5.0505e-06 prot_P41240 [extracellular] → [protein]-tyrosine-phosphate [cytosol] + ADP [cytosol] + H+ [cytosol]
   Genes: CSK

102. (No38) (HMR_7617No38)
   pmet_HMR_7617 [cytosol] + 5.291e-05 prot_Q9Y463 [extracellular] → [protein]-tyrosine-phosphate [cytosol] + ADP [cytosol] + H+ [cytosol]
   Genes: DYRK1B

103. (No39) (HMR_7617No39)
   pmet_HMR_7617 [cytosol] + 5.0505e-06 prot_P29597 [extracellular] → [protein]-tyrosine-phosphate [cytosol] + ADP [cytosol] + H+ [cytosol]
   Genes: TYK2

104. (No40) (HMR_7617No40)
   pmet_HMR_7617 [cytosol] + 5.0505e-06 prot_P52333 [extracellular] → [protein]-tyrosine-phosphate [cytosol] + ADP [cytosol] + H+ [cytosol]
   Genes: JAK3

105. (No41) (HMR_7617No41)
   pmet_HMR_7617 [cytosol] + 5.0505e-06 prot_P08581 [extracellular] → [protein]-tyrosine-phosphate [cytosol] + ADP [cytosol] + H+ [cytosol]
   Genes: MET

106. (No42) (HMR_7617No42)
   pmet_HMR_7617 [cytosol] + 5.291e-05 prot_Q15569 [extracellular] → [protein]-tyrosine-phosphate [cytosol] + ADP [cytosol] + H+ [cytosol]
   Genes: TESK1

107. (No43) (HMR_7617No43)
   pmet_HMR_7617 [cytosol] + 0.003268 prot_P52564 [extracellular] → [protein]-tyrosine-phosphate [cytosol] + ADP [cytosol] + H+ [cytosol]
   Genes: MAP2K6

108. (No44) (HMR_7617No44)
   pmet_HMR_7617 [cytosol] + 5.0505e-06 prot_P42685 [extracellular] → [protein]-tyrosine-phosphate [cytosol] + ADP [cytosol] + H+ [cytosol]
   Genes: FRK

109. (No45) (HMR_7617No45)
   pmet_HMR_7617 [cytosol] + 5.0505e-06 prot_Q13308 [extracellular] → [protein]-tyrosine-phosphate [cytosol] + ADP [cytosol] + H+ [cytosol]
   Genes: PTK7

110. (No46) (HMR_7617No46)
   pmet_HMR_7617 [cytosol] + 5.291e-05 prot_P33981 [extracellular] → [protein]-tyrosine-phosphate [cytosol] + ADP [cytosol] + H+ [cytosol]
   Genes: TTK

111. (No47) (HMR_7617No47)
   pmet_HMR_7617 [cytosol] + 5.291e-05 prot_Q9HAZ1 [extracellular] → [protein]-tyrosine-phosphate [cytosol] + ADP [cytosol] + H+ [cytosol]
   Genes: CLK4

112. (No48) (HMR_7617No48)
   pmet_HMR_7617 [cytosol] + 5.0505e-06 prot_Q08881 [extracellular] → [protein]-tyrosine-phosphate [cytosol] + ADP [cytosol] + H+ [cytosol]
   Genes: ITK

113. (No49) (HMR_7617No49)
   pmet_HMR_7617 [cytosol] + 5.0505e-06 prot_P09619 [extracellular] → [protein]-tyrosine-phosphate [cytosol] + ADP [cytosol] + H+ [cytosol]
   Genes: PDGFRB

114. (No50) (HMR_7617No50)
   pmet_HMR_7617 [cytosol] + 5.0505e-06 prot_P43403 [extracellular] → [protein]-tyrosine-phosphate [cytosol] + ADP [cytosol] + H+ [cytosol]
   Genes: ZAP70

115. HMR_7621
   [protein] + arginine → [protein]-L-arginine + H2O  (cytosol)

116. (No2) (HMR_7622No2)
   pmet_HMR_7622 [cytosol] + 1.8227e-05 prot_Q9ULW8 [extracellular] → [protein]-L-citrulline [cytosol] + NH4+ [cytosol]
   Genes: PADI3

117. (No3) (HMR_7622No3)
   pmet_HMR_7622 [cytosol] + 1.8227e-05 prot_Q9ULC6 [extracellular] → [protein]-L-citrulline [cytosol] + NH4+ [cytosol]
   Genes: PADI1

118. (No4) (HMR_7622No4)
   pmet_HMR_7622 [cytosol] + 1.8227e-05 prot_Q9UM07 [extracellular] → [protein]-L-citrulline [cytosol] + NH4+ [cytosol]
   Genes: PADI4

119. (No1) (HMR_7626No1)
   H2O [cytosol] + N(omega)-(ADP-D-ribosyl)-L-arginine [cytosol] + 0.00013228 prot_P54922 [extracellular] → ADP-ribose [cytosol] + arginine [cytosol]
   Genes: ADPRH

120. (No51) (HMR_7617No51)
   pmet_HMR_7617 [cytosol] + 5.0505e-06 prot_P54764 [extracellular] → [protein]-tyrosine-phosphate [cytosol] + ADP [cytosol] + H+ [cytosol]
   Genes: EPHA4

121. (No52) (HMR_7617No52)
   pmet_HMR_7617 [cytosol] + 5.0505e-06 prot_Q02763 [extracellular] → [protein]-tyrosine-phosphate [cytosol] + ADP [cytosol] + H+ [cytosol]
   Genes: TEK

122. (No53) (HMR_7617No53)
   pmet_HMR_7617 [cytosol] + 5.0505e-06 prot_P36888 [extracellular] → [protein]-tyrosine-phosphate [cytosol] + ADP [cytosol] + H+ [cytosol]
   Genes: FLT3

123. (No54) (HMR_7617No54)
   pmet_HMR_7617 [cytosol] + 5.0505e-06 prot_Q9H3Y6 [extracellular] → [protein]-tyrosine-phosphate [cytosol] + ADP [cytosol] + H+ [cytosol]
   Genes: SRMS

124. (No55) (HMR_7617No55)
   pmet_HMR_7617 [cytosol] + 5.291e-05 prot_Q92630 [extracellular] → [protein]-tyrosine-phosphate [cytosol] + ADP [cytosol] + H+ [cytosol]
   Genes: DYRK2

125. (No56) (HMR_7617No56)
   pmet_HMR_7617 [cytosol] + 5.0505e-06 prot_P29323 [extracellular] → [protein]-tyrosine-phosphate [cytosol] + ADP [cytosol] + H+ [cytosol]
   Genes: EPHB2

126. (No57) (HMR_7617No57)
   pmet_HMR_7617 [cytosol] + 5.0505e-06 prot_P16234 [extracellular] → [protein]-tyrosine-phosphate [cytosol] + ADP [cytosol] + H+ [cytosol]
   Genes: PDGFRA

127. (No58) (HMR_7617No58)
   pmet_HMR_7617 [cytosol] + 5.0505e-06 prot_Q15375 [extracellular] → [protein]-tyrosine-phosphate [cytosol] + ADP [cytosol] + H+ [cytosol]
   Genes: EPHA7

128. (No59) (HMR_7617No59)
   pmet_HMR_7617 [cytosol] + 5.0505e-06 prot_P42680 [extracellular] → [protein]-tyrosine-phosphate [cytosol] + ADP [cytosol] + H+ [cytosol]
   Genes: TEC

129. (No60) (HMR_7617No60)
   pmet_HMR_7617 [cytosol] + 5.0505e-06 prot_P51451 [extracellular] → [protein]-tyrosine-phosphate [cytosol] + ADP [cytosol] + H+ [cytosol]
   Genes: BLK

130. (No61) (HMR_7617No61)
   pmet_HMR_7617 [cytosol] + 0.003268 prot_Q13163 [extracellular] → [protein]-tyrosine-phosphate [cytosol] + ADP [cytosol] + H+ [cytosol]
   Genes: MAP2K5

131. (No62) (HMR_7617No62)
   pmet_HMR_7617 [cytosol] + 5.0505e-06 prot_P08069 [extracellular] → [protein]-tyrosine-phosphate [cytosol] + ADP [cytosol] + H+ [cytosol]
   Genes: IGF1R

132. (No63) (HMR_7617No63)
   pmet_HMR_7617 [cytosol] + 5.0505e-06 prot_Q16288 [extracellular] → [protein]-tyrosine-phosphate [cytosol] + ADP [cytosol] + H+ [cytosol]
   Genes: NTRK3

133. (No64) (HMR_7617No64)
   pmet_HMR_7617 [cytosol] + 1.7361 prot_Q96Q04 [extracellular] → [protein]-tyrosine-phosphate [cytosol] + ADP [cytosol] + H+ [cytosol]
   Genes: LMTK3

134. (No65) (HMR_7617No65)
   pmet_HMR_7617 [cytosol] + 5.0505e-06 prot_P29317 [extracellular] → [protein]-tyrosine-phosphate [cytosol] + ADP [cytosol] + H+ [cytosol]
   Genes: EPHA2

135. (No66) (HMR_7617No66)
   pmet_HMR_7617 [cytosol] + 5.0505e-06 prot_P42684 [extracellular] → [protein]-tyrosine-phosphate [cytosol] + ADP [cytosol] + H+ [cytosol]
   Genes: ABL2

136. (No67) (HMR_7617No67)
   pmet_HMR_7617 [cytosol] + 5.291e-05 prot_O43781 [extracellular] → [protein]-tyrosine-phosphate [cytosol] + ADP [cytosol] + H+ [cytosol]
   Genes: DYRK3

137. (No68) (HMR_7617No68)
   pmet_HMR_7617 [cytosol] + 5.0505e-06 prot_P54756 [extracellular] → [protein]-tyrosine-phosphate [cytosol] + ADP [cytosol] + H+ [cytosol]
   Genes: EPHA5

138. (No69) (HMR_7617No69)
   pmet_HMR_7617 [cytosol] + 5.0505e-06 prot_Q16620 [extracellular] → [protein]-tyrosine-phosphate [cytosol] + ADP [cytosol] + H+ [cytosol]
   Genes: NTRK2

139. (No70) (HMR_7617No70)
   pmet_HMR_7617 [cytosol] + 5.0505e-06 prot_P16591 [extracellular] → [protein]-tyrosine-phosphate [cytosol] + ADP [cytosol] + H+ [cytosol]
   Genes: FER

140. (No71) (HMR_7617No71)
   pmet_HMR_7617 [cytosol] + 5.0505e-06 prot_Q12866 [extracellular] → [protein]-tyrosine-phosphate [cytosol] + ADP [cytosol] + H+ [cytosol]
   Genes: MERTK

141. (No72) (HMR_7617No72)
   pmet_HMR_7617 [cytosol] + 5.0505e-06 prot_P54762 [extracellular] → [protein]-tyrosine-phosphate [cytosol] + ADP [cytosol] + H+ [cytosol]
   Genes: EPHB1

142. (No73) (HMR_7617No73)
   pmet_HMR_7617 [cytosol] + 5.0505e-06 prot_P10721 [extracellular] → [protein]-tyrosine-phosphate [cytosol] + ADP [cytosol] + H+ [cytosol]
   Genes: KIT

143. (No74) (HMR_7617No74)
   pmet_HMR_7617 [cytosol] + 5.291e-05 prot_Q13627 [extracellular] → [protein]-tyrosine-phosphate [cytosol] + ADP [cytosol] + H+ [cytosol]
   Genes: DYRK1A

144. (No75) (HMR_7617No75)
   pmet_HMR_7617 [cytosol] + 5.0505e-06 prot_P22455 [extracellular] → [protein]-tyrosine-phosphate [cytosol] + ADP [cytosol] + H+ [cytosol]
   Genes: FGFR4

145. (No76) (HMR_7617No76)
   pmet_HMR_7617 [cytosol] + 5.0505e-06 prot_P23458 [extracellular] → [protein]-tyrosine-phosphate [cytosol] + ADP [cytosol] + H+ [cytosol]
   Genes: JAK1

146. (No77) (HMR_7617No77)
   pmet_HMR_7617 [cytosol] + 5.0505e-06 prot_Q16832 [extracellular] → [protein]-tyrosine-phosphate [cytosol] + ADP [cytosol] + H+ [cytosol]
   Genes: DDR2

147. (No78) (HMR_7617No78)
   pmet_HMR_7617 [cytosol] + 5.0505e-06 prot_P34925 [extracellular] → [protein]-tyrosine-phosphate [cytosol] + ADP [cytosol] + H+ [cytosol]
   Genes: RYK

148. (No79) (HMR_7617No79)
   pmet_HMR_7617 [cytosol] + 5.0505e-06 prot_Q04912 [extracellular] → [protein]-tyrosine-phosphate [cytosol] + ADP [cytosol] + H+ [cytosol]
   Genes: MST1R

149. (No80) (HMR_7617No80)
   pmet_HMR_7617 [cytosol] + 1.7361 prot_Q8IWU2 [extracellular] → [protein]-tyrosine-phosphate [cytosol] + ADP [cytosol] + H+ [cytosol]
   Genes: LMTK2

150. (No81) (HMR_7617No81)
   pmet_HMR_7617 [cytosol] + 5.0505e-06 prot_P43405 [extracellular] → [protein]-tyrosine-phosphate [cytosol] + ADP [cytosol] + H+ [cytosol]
   Genes: SYK

151. (No82) (HMR_7617No82)
   pmet_HMR_7617 [cytosol] + 5.0505e-06 prot_P07949 [extracellular] → [protein]-tyrosine-phosphate [cytosol] + ADP [cytosol] + H+ [cytosol]
   Genes: RET

152. (No83) (HMR_7617No83)
   pmet_HMR_7617 [cytosol] + 5.0505e-06 prot_P30530 [extracellular] → [protein]-tyrosine-phosphate [cytosol] + ADP [cytosol] + H+ [cytosol]
   Genes: AXL

153. (No84) (HMR_7617No84)
   pmet_HMR_7617 [cytosol] + 5.0505e-06 prot_Q8NCJ5 [extracellular] → [protein]-tyrosine-phosphate [cytosol] + ADP [cytosol] + H+ [cytosol]
   Genes: SPRYD3

154. (No85) (HMR_7617No85)
   pmet_HMR_7617 [cytosol] + 0.003268 prot_Q96KB5 [extracellular] → [protein]-tyrosine-phosphate [cytosol] + ADP [cytosol] + H+ [cytosol]
   Genes: PBK

155. (No86) (HMR_7617No86)
   pmet_HMR_7617 [cytosol] + 5.0505e-06 prot_Q01974 [extracellular] → [protein]-tyrosine-phosphate [cytosol] + ADP [cytosol] + H+ [cytosol]
   Genes: ROR2

156. (No87) (HMR_7617No87)
   pmet_HMR_7617 [cytosol] + 5.0505e-06 prot_Q05397 [extracellular] → [protein]-tyrosine-phosphate [cytosol] + ADP [cytosol] + H+ [cytosol]
   Genes: PTK2

157. (No88) (HMR_7617No88)
   pmet_HMR_7617 [cytosol] + 5.0505e-06 prot_Q9UM73 [extracellular] → [protein]-tyrosine-phosphate [cytosol] + ADP [cytosol] + H+ [cytosol]
   Genes: ALK

158. (No89) (HMR_7617No89)
   pmet_HMR_7617 [cytosol] + 5.0505e-06 prot_P06213 [extracellular] → [protein]-tyrosine-phosphate [cytosol] + ADP [cytosol] + H+ [cytosol]
   Genes: INSR

159. (No90) (HMR_7617No90)
   pmet_HMR_7617 [cytosol] + 5.0505e-06 prot_Q9H792 [extracellular] → [protein]-tyrosine-phosphate [cytosol] + ADP [cytosol] + H+ [cytosol]
   Genes: PEAK1

160. (No91) (HMR_7617No91)
   pmet_HMR_7617 [cytosol] + 5.0505e-06 prot_Q13470 [extracellular] → [protein]-tyrosine-phosphate [cytosol] + ADP [cytosol] + H+ [cytosol]
   Genes: TNK1

161. (No92) (HMR_7617No92)
   pmet_HMR_7617 [cytosol] + 5.0505e-06 prot_P07947 [extracellular] → [protein]-tyrosine-phosphate [cytosol] + ADP [cytosol] + H+ [cytosol]
   Genes: YES1

162. (No93) (HMR_7617No93)
   pmet_HMR_7617 [cytosol] + 5.291e-05 prot_P49760 [extracellular] → [protein]-tyrosine-phosphate [cytosol] + ADP [cytosol] + H+ [cytosol]
   Genes: CLK2

163. (No94) (HMR_7617No94)
   pmet_HMR_7617 [cytosol] + 5.0505e-06 prot_Q15303 [extracellular] → [protein]-tyrosine-phosphate [cytosol] + ADP [cytosol] + H+ [cytosol]
   Genes: ERBB4

164. (No95) (HMR_7617No95)
   pmet_HMR_7617 [cytosol] + 5.291e-05 prot_P49761 [extracellular] → [protein]-tyrosine-phosphate [cytosol] + ADP [cytosol] + H+ [cytosol]
   Genes: CLK3

165. (No96) (HMR_7617No96)
   pmet_HMR_7617 [cytosol] + 5.0505e-06 prot_P07332 [extracellular] → [protein]-tyrosine-phosphate [cytosol] + ADP [cytosol] + H+ [cytosol]
   Genes: FES

166. (No97) (HMR_7617No97)
   pmet_HMR_7617 [cytosol] + 5.0505e-06 prot_P07333 [extracellular] → [protein]-tyrosine-phosphate [cytosol] + ADP [cytosol] + H+ [cytosol]
   Genes: CSF1R

167. (No98) (HMR_7617No98)
   pmet_HMR_7617 [cytosol] + 5.0505e-06 prot_P54753 [extracellular] → [protein]-tyrosine-phosphate [cytosol] + ADP [cytosol] + H+ [cytosol]
   Genes: EPHB3

168. (No99) (HMR_7617No99)
   pmet_HMR_7617 [cytosol] + 5.0505e-06 prot_Q5JZY3 [extracellular] → [protein]-tyrosine-phosphate [cytosol] + ADP [cytosol] + H+ [cytosol]
   Genes: EPHA10

169. (No100) (HMR_7617No100)
   pmet_HMR_7617 [cytosol] + 5.0505e-06 prot_Q01973 [extracellular] → [protein]-tyrosine-phosphate [cytosol] + ADP [cytosol] + H+ [cytosol]
   Genes: ROR1

170. (No101) (HMR_7617No101)
   pmet_HMR_7617 [cytosol] + 5.0505e-06 prot_P54760 [extracellular] → [protein]-tyrosine-phosphate [cytosol] + ADP [cytosol] + H+ [cytosol]
   Genes: EPHB4

171. (No102) (HMR_7617No102)
   pmet_HMR_7617 [cytosol] + 5.0505e-06 prot_P12931 [extracellular] → [protein]-tyrosine-phosphate [cytosol] + ADP [cytosol] + H+ [cytosol]
   Genes: SRC

172. (No103) (HMR_7617No103)
   pmet_HMR_7617 [cytosol] + 5.0505e-06 prot_P04629 [extracellular] → [protein]-tyrosine-phosphate [cytosol] + ADP [cytosol] + H+ [cytosol]
   Genes: NTRK1

173. (No104) (HMR_7617No104)
   pmet_HMR_7617 [cytosol] + 5.0505e-06 prot_Q08345 [extracellular] → [protein]-tyrosine-phosphate [cytosol] + ADP [cytosol] + H+ [cytosol]
   Genes: DDR1

174. (No105) (HMR_7617No105)
   pmet_HMR_7617 [cytosol] + 5.0505e-06 prot_P51460 [extracellular] → [protein]-tyrosine-phosphate [cytosol] + ADP [cytosol] + H+ [cytosol]
   Genes: INSL3

175. (No106) (HMR_7617No106)
   pmet_HMR_7617 [cytosol] + 5.0505e-06 prot_P07948 [extracellular] → [protein]-tyrosine-phosphate [cytosol] + ADP [cytosol] + H+ [cytosol]
   Genes: LYN

176. (No107) (HMR_7617No107)
   pmet_HMR_7617 [cytosol] + 5.0505e-06 prot_Q86YV5 [extracellular] → [protein]-tyrosine-phosphate [cytosol] + ADP [cytosol] + H+ [cytosol]
   Genes: PRAG1

177. (No51) (HMR_7618No51)
   pmet_HMR_7618 [cytosol] + 1.0767e-06 prot_Q12913 [extracellular] → [protein]-L-tyrosine [cytosol] + Pi [cytosol]
   Genes: PTPRJ

178. (No52) (HMR_7618No52)
   pmet_HMR_7618 [cytosol] + 1.0767e-06 prot_Q9H1R2 [extracellular] → [protein]-L-tyrosine [cytosol] + Pi [cytosol]
   Genes: DUSP15

179. (No53) (HMR_7618No53)
   pmet_HMR_7618 [cytosol] + 1.0767e-06 prot_Q16827 [extracellular] → [protein]-L-tyrosine [cytosol] + Pi [cytosol]
   Genes: PTPRO

180. (No54) (HMR_7618No54)
   pmet_HMR_7618 [cytosol] + 1.0767e-06 prot_Q15678 [extracellular] → [protein]-L-tyrosine [cytosol] + Pi [cytosol]
   Genes: PTPN14

181. (No55) (HMR_7618No55)
   pmet_HMR_7618 [cytosol] + 1.0767e-06 prot_Q15262 [extracellular] → [protein]-L-tyrosine [cytosol] + Pi [cytosol]
   Genes: PTPRK

182. (No56) (HMR_7618No56)
   pmet_HMR_7618 [cytosol] + 1.0767e-06 prot_Q15256 [extracellular] → [protein]-L-tyrosine [cytosol] + Pi [cytosol]
   Genes: PTPRR

183. (No57) (HMR_7618No57)
   pmet_HMR_7618 [cytosol] + 1.0767e-06 prot_P23468 [extracellular] → [protein]-L-tyrosine [cytosol] + Pi [cytosol]
   Genes: PTPRD

184. (No58) (HMR_7618No58)
   pmet_HMR_7618 [cytosol] + 2.8607e-07 prot_Q92932 [extracellular] → [protein]-L-tyrosine [cytosol] + Pi [cytosol]
   Genes: PTPRN2

185. (No59) (HMR_7618No59)
   pmet_HMR_7618 [cytosol] + 1.0767e-06 prot_Q05923 [extracellular] → [protein]-L-tyrosine [cytosol] + Pi [cytosol]
   Genes: DUSP2

186. (No60) (HMR_7618No60)
   pmet_HMR_7618 [cytosol] + 2.8607e-07 prot_A2A3K4 [extracellular] → [protein]-L-tyrosine [cytosol] + Pi [cytosol]
   Genes: PTPDC1

187. (No61) (HMR_7618No61)
   pmet_HMR_7618 [cytosol] + 1.0767e-06 prot_Q99504 [extracellular] → [protein]-L-tyrosine [cytosol] + Pi [cytosol]
   Genes: EYA3

188. (No62) (HMR_7618No62)
   pmet_HMR_7618 [cytosol] + 1.0767e-06 prot_P30307 [extracellular] → [protein]-L-tyrosine [cytosol] + Pi [cytosol]
   Genes: CDC25C

189. (No63) (HMR_7618No63)
   pmet_HMR_7618 [cytosol] + 1.0767e-06 prot_Q9BVJ7 [extracellular] → [protein]-L-tyrosine [cytosol] + Pi [cytosol]
   Genes: DUSP23

190. (No64) (HMR_7618No64)
   pmet_HMR_7618 [cytosol] + 1.0767e-06 prot_Q8WTR2 [extracellular] → [protein]-L-tyrosine [cytosol] + Pi [cytosol]
   Genes: DUSP19

191. (No65) (HMR_7618No65)
   pmet_HMR_7618 [cytosol] + 1.0767e-06 prot_Q12923 [extracellular] → [protein]-L-tyrosine [cytosol] + Pi [cytosol]
   Genes: PTPN13

192. (No66) (HMR_7618No66)
   pmet_HMR_7618 [cytosol] + 1.0767e-06 prot_P30304 [extracellular] → [protein]-L-tyrosine [cytosol] + Pi [cytosol]
   Genes: CDC25A

193. (No67) (HMR_7618No67)
   pmet_HMR_7618 [cytosol] + 1.0767e-06 prot_Q16829 [extracellular] → [protein]-L-tyrosine [cytosol] + Pi [cytosol]
   Genes: DUSP7

194. (No68) (HMR_7618No68)
   pmet_HMR_7618 [cytosol] + 1.0767e-06 prot_Q8NEJ0 [extracellular] → [protein]-L-tyrosine [cytosol] + Pi [cytosol]
   Genes: DUSP18

195. (No69) (HMR_7618No69)
   pmet_HMR_7618 [cytosol] + 1.0767e-06 prot_P43378 [extracellular] → [protein]-L-tyrosine [cytosol] + Pi [cytosol]
   Genes: PTPN9

196. (No70) (HMR_7618No70)
   pmet_HMR_7618 [cytosol] + 2.8607e-07 prot_Q68DX3 [extracellular] → [protein]-L-tyrosine [cytosol] + Pi [cytosol]
   Genes: FRMPD2

197. (No71) (HMR_7618No71)
   pmet_HMR_7618 [cytosol] + 1.0767e-06 prot_Q8TE77 [extracellular] → [protein]-L-tyrosine [cytosol] + Pi [cytosol]
   Genes: SSH3

198. (No72) (HMR_7618No72)
   pmet_HMR_7618 [cytosol] + 1.0767e-06 prot_P28827 [extracellular] → [protein]-L-tyrosine [cytosol] + Pi [cytosol]
   Genes: PTPRM

199. (No73) (HMR_7618No73)
   pmet_HMR_7618 [cytosol] + 1.0767e-06 prot_P17706 [extracellular] → [protein]-L-tyrosine [cytosol] + Pi [cytosol]
   Genes: PTPN2

200. (No74) (HMR_7618No74)
   pmet_HMR_7618 [cytosol] + 1.0767e-06 prot_Q06124 [extracellular] → [protein]-L-tyrosine [cytosol] + Pi [cytosol]
   Genes: PTPN11

201. (No75) (HMR_7618No75)
   pmet_HMR_7618 [cytosol] + 1.0767e-06 prot_Q12974 [extracellular] → [protein]-L-tyrosine [cytosol] + Pi [cytosol]
   Genes: PTP4A2

202. (No76) (HMR_7618No76)
   pmet_HMR_7618 [cytosol] + 1.0767e-06 prot_O75365 [extracellular] → [protein]-L-tyrosine [cytosol] + Pi [cytosol]
   Genes: PTP4A3

203. (No77) (HMR_7618No77)
   pmet_HMR_7618 [cytosol] + 1.0767e-06 prot_Q13202 [extracellular] → [protein]-L-tyrosine [cytosol] + Pi [cytosol]
   Genes: DUSP8

204. (No78) (HMR_7618No78)
   pmet_HMR_7618 [cytosol] + 1.0767e-06 prot_Q4G0W2 [extracellular] → [protein]-L-tyrosine [cytosol] + Pi [cytosol]
   Genes: DUSP28

205. (No79) (HMR_7618No79)
   pmet_HMR_7618 [cytosol] + 1.0767e-06 prot_Q68J44 [extracellular] → [protein]-L-tyrosine [cytosol] + Pi [cytosol]
   Genes: DUSP29

206. (No80) (HMR_7618No80)
   pmet_HMR_7618 [cytosol] + 1.0767e-06 prot_Q9H596 [extracellular] → [protein]-L-tyrosine [cytosol] + Pi [cytosol]
   Genes: DUSP21

207. (No81) (HMR_7618No81)
   pmet_HMR_7618 [cytosol] + 1.0767e-06 prot_O14522 [extracellular] → [protein]-L-tyrosine [cytosol] + Pi [cytosol]
   Genes: PTPRT

208. (No82) (HMR_7618No82)
   pmet_HMR_7618 [cytosol] + 1.0767e-06 prot_P18031 [extracellular] → [protein]-L-tyrosine [cytosol] + Pi [cytosol]
   Genes: PTPN1

209. (No83) (HMR_7618No83)
   pmet_HMR_7618 [cytosol] + 2.8607e-07 prot_Q5VZP5 [extracellular] → [protein]-L-tyrosine [cytosol] + Pi [cytosol]
   Genes: STYXL2

210. (No84) (HMR_7618No84)
   pmet_HMR_7618 [cytosol] + 2.8607e-07 prot_Q9BY43 [extracellular] → [protein]-L-tyrosine [cytosol] + Pi [cytosol]
   Genes: CHMP4A

211. (No85) (HMR_7618No85)
   pmet_HMR_7618 [cytosol] + 1.0767e-06 prot_P56180 [extracellular] → [protein]-L-tyrosine [cytosol] + Pi [cytosol]
   Genes: TPTE

Genes: ERBB2, EGFR, MAP2K2, MAP2K1, PTK2B, EPHA1, LCK, FLT4, KDR, FGR, MATK, DYRK4, BTK, FYN, CLK1, INSRR, MUSK, MAP2K3, EPHA3, ROS1, STYK1, TNK2, LTK, ERBB3, MAP2K4, TIE1, FGFR2, FGFR3, TESK2, EPHA8, TXK, MAP2K7, FGFR1, EPHA6, TYRO3, JAK2, ABL1, PTK6, HCK, BMX, FLT1, CSK, DYRK1B, TYK2, JAK3, MET, EPHB6, TESK1, MAP2K6, FRK, PTK7, TTK, CLK4, ITK, PDGFRB, ZAP70, EPHA4, TEK, FLT3, SRMS, DYRK2, EPHB2, PDGFRA, EPHA7, TEC, BLK, MAP2K5, IGF1R, NTRK3, LMTK3, EPHA2, ABL2, DYRK3, EPHA5, NTRK2, FER, MERTK, EPHB1, KIT, DYRK1A, FGFR4, JAK1, DDR2, RYK, MST1R, LMTK2, SYK, RET, AXL, SPRYD3, PBK, ROR2, PTK2, ALK, INSR, PEAK1, TNK1, YES1, CLK2, ERBB4, CLK3, FES, CSF1R, EPHB3, EPHA10, ROR1, EPHB4, SRC, NTRK1, DDR1, INSL3, LYN, PRAG1, PTPRN, PTPRU, EYA2, PTPN3, PTPN21, PTPN18, PTPN23, CDC14A, DUSP13B, PTPRH, PTPRC, CDC14B, DUSP12, SSH1, PTPN4, MTMR3, CDKN3, CDC25B, EYA1, PTPRS, PTPRZ1, DUSP3, PTPMT1, PTPN5, DUSP16, PTPN6, PTP4A1, EYA4, EPM2A, DUSP22, DNAJC6, DUSP1, DUSP4, PTPRB, PTPN12, STYXL1, DUSP9, PTPRE, PTPRA, DUSP26, PTPN22, DUSP5, DUSP6, SSH2, PTPRF, DUSP10, ACP1, PTPN7, DUSP11, PTPRG, PTPRJ, DUSP15, PTPRO, PTPN14, PTPRK, PTPRR, PTPRD, PTPRN2, DUSP2, PTPDC1, EYA3, CDC25C, DUSP23, DUSP19, PTPN13, CDC25A, DUSP7, DUSP18, PTPN9, FRMPD2, SSH3, PTPRM, PTPN2, PTPN11, PTP4A2, PTP4A3, DUSP8, DUSP28, DUSP29, DUSP21, PTPRT, PTPN1, STYXL2, CHMP4A, TPTE, DUSP14, TPST2, TPST1, PADI2, PADI3, PADI1, PADI4, PADI6, ADPRH